One subsystem of Penicillium chrysogenum genome-scale model (SysBioChalmers/RAVEN), a genome-scale metabolic model of Penicillium chrysogenum: 16 reactions and 44 genes.

1. NADH:ubiquinone oxidoreductase, EC 1.6.5.3
   NADH + ubiquinone → NAD(+) + ubiquinol  (mitochondria)
   Genes: Pc12g15240 and Pc22g09110 and Pc16g10510 and Pc22g09150 and Pc24g03050 and Pc12g08820 and Pc22g11120 and Pc22g01610 and Pc22g06720 and Pc20g00390 and Pc21g14680 and Pc12g12260 and Pc22g20850
   KEGG R02163

2. diphosphate phosphohydrolase, EC 3.6.1.1
   diphosphate + H2O → 2 phosphate  (cytosol)
   Genes: Pc20g07230
   Evidence: PMID 2998269, 6312889, 15065853, 14953432, 18820685
   KEGG R00004

3. diphosphate phosphohydrolase, EC 3.6.1.1
   diphosphate + H2O → 2 phosphate  (mitochondria)
   Genes: Pc20g07230
   Evidence: PMID 2998269, 6312889, 15065853, 14953432
   KEGG R00004

4. ubiquinol oxidase (mitochondrial alternative oxidase (aox)), EC 1.-.-.-
   0.5 O2 + ubiquinol → H2O + ubiquinone  (mitochondria)
   Genes: Pc12g10440 or Pc18g06440

5. NADH:ubiquinone oxidoreductase, EC 1.6.5.3
   NADH [cytosol] + ubiquinone [mitochondria] → NAD(+) [cytosol] + ubiquinol [mitochondria]
   Genes: Pc12g15240 and Pc22g09110 and Pc16g10510 and Pc22g09150 and Pc24g03050 and Pc12g08820 and Pc22g11120 and Pc22g01610 and Pc22g06720 and Pc20g00390 and Pc21g14680 and Pc12g12260 and Pc22g20850
   Evidence: PMID 18820685
   KEGG R02163

6. phospholipid-translocating ATPase, EC 3.6.3.1
   ATP [cytosol] + H2O [cytosol] + phospholipids [cytosol] → ADP [cytosol] + phosphate [cytosol] + phospholipids [extracellular]
   Genes: Pc13g03700 or (Pc22g12730 and Pc22g24380 and Pc13g03700) or (Pc22g12730 and Pc20g13010)
   Note: this reaction was changed from mitochondrial to plasma membrane based on CELLO. I don't think there should be synthesis of phospholipids in the mitochondria, it (exclusively?) happens in the ER

7. NADPH:oxygen oxidoreductase, EC 1.6.3.1
   NADPH + O2 → H2O2 + NADP(+)  (cytosol)
   Genes: Pc22g01190
   KEGG R07172

8. NADPH dehydrogenase (quinone), EC 1.6.99.6
   NADPH [cytosol] + ubiquinone [mitochondria] → NADP(+) [cytosol] + ubiquinol [mitochondria]
   Genes: Pc22g01190
   Evidence: PMID 16253533, 19271269

9. electron-transferring-flavoprotein dehydrogenase, EC 1.5.5.1
   FADH2 + ubiquinone → FAD + ubiquinol  (mitochondria)
   Genes: Pc13g10690

10. NADH:ubiquinone oxidoreductase, EC 1.6.5.3
   NADH [cytosol] + 4 H(+) (energy metabolism) [mitochondria] + ubiquinone [mitochondria] → 4 H(+) (energy metabolism) [cytosol] + NAD(+) [cytosol] + ubiquinol [mitochondria]
   Genes: Pc22g09110 and Pc16g10510 and Pc22g09150 and Pc24g03050 and Pc12g08820 and Pc22g11120 and Pc22g01610 and Pc22g06720 and Pc20g00390 and Pc21g14680 and Pc12g12260 and Pc22g20850
   KEGG R02163

11. H+-transporting two-sector ATPase, EC 3.6.3.14
   3.88 H(+) (energy metabolism) [cytosol] + ADP [mitochondria] + phosphate [mitochondria] → ATP [mitochondria] + 3.88 H(+) (energy metabolism) [mitochondria] + H2O [mitochondria]
   Genes: Pc21g10070 and Pc12g03370 and Pc20g14720 and Pc13g03260 and Pc12g03240 and Pc13g06270 and Pc21g19380
   Evidence: PMID 3135949
   Note: deleted V-type ATPase complex and F1F0-ATPase complex which had the same reaction but with other genes. More genes could be included here, but i think that these are the most important

12. ferrocytochrome-c:oxygen oxidoreductase, EC 1.9.3.1
   4 ferrocytochrome c [mitochondria] + 8 H(+) (energy metabolism) [mitochondria] + O2 [mitochondria] → 8 H(+) (energy metabolism) [cytosol] + 4 ferricytochrome c [mitochondria] + 2 H2O [mitochondria]
   Evidence: PMID 8763922, 13549363, 7925375, 8682803
   KEGG R00081
   Note: cannot find gene eventhough genes in all closely related organisms. Possible sequencing issue. KEGG says 4 protons.

13. NADPH:ferricytochrome oxidoreductase, EC 1.6.2.4
   NADPH [cytosol] + 2 ferricytochrome c [mitochondria] → NADP(+) [cytosol] + 2 ferrocytochrome c [mitochondria]
   Genes: Pc21g13280
   KEGG R00106
   Note: more genes in A. oryzae and A. niger

14. ubiquinol:ferricytochrome-c oxidoreductase, EC 1.10.2.2
   2 ferricytochrome c [mitochondria] + 4 H(+) (energy metabolism) [mitochondria] + ubiquinol [mitochondria] → 4 H(+) (energy metabolism) [cytosol] + 2 ferrocytochrome c [mitochondria] + ubiquinone [mitochondria]
   Genes: Pc21g10160 and Pc12g05480 and Pc22g05840 and Pc22g17890 and Pc13g12390
   KEGG R02161

15. NADH:ubiquinone oxidoreductase, EC 1.6.5.3
   4 H(+) (energy metabolism) [mitochondria] + NADH [mitochondria] + ubiquinone [mitochondria] → 4 H(+) (energy metabolism) [cytosol] + NAD(+) [mitochondria] + ubiquinol [mitochondria]
   Genes: Pc22g09110 and Pc16g10510 and Pc22g09150 and Pc24g03050 and Pc12g08820 and Pc22g11120 and Pc22g01610 and Pc22g06720 and Pc20g00390 and Pc21g14680 and Pc12g12260 and Pc22g20850
   Evidence: PMID 18820685
   KEGG R02163

16. H+-exporting ATPase, EC 3.6.3.6
   ATP [mitochondria] + 3.88 H(+) (energy metabolism) [mitochondria] + H2O [mitochondria] → 3.88 H(+) (energy metabolism) [cytosol] + ADP [mitochondria] + phosphate [mitochondria]
   Genes: Pc15g00440 and Pc13g01570 and Pc21g15100 and Pc16g04460 and Pc15g01800 and Pc24g02900 and Pc22g21730 and Pc22g13480 and Pc18g01630
   KEGG R00086
   Note: there are very many genes in uniprot, but i don't know which are mitochondrial or which to include. I put them as a complex eventhough they are probably independent many of them

Genes: Pc12g15240, Pc22g09110, Pc16g10510, Pc22g09150, Pc24g03050, Pc12g08820, Pc22g11120, Pc22g01610, Pc22g06720, Pc20g00390, Pc21g14680, Pc12g12260, Pc22g20850, Pc20g07230, Pc12g10440, Pc18g06440, Pc21g13280, Pc15g00440, Pc13g01570, Pc21g15100, Pc16g04460, Pc15g01800, Pc24g02900, Pc22g21730, Pc22g13480, Pc18g01630, Pc13g03700, Pc22g12730, Pc22g24380, Pc20g13010, Pc22g01190, Pc13g10690, Pc21g10160, Pc12g05480, Pc22g05840, Pc22g17890, Pc13g12390, Pc21g10070, Pc12g03370, Pc20g14720, Pc13g03260, Pc12g03240, Pc13g06270, Pc21g19380

Subsystem: Oxidative phosphorylation